One subsystem of ELEG2014-04.16 (LewisLabUCSD/celegans_reconciliation), a genome-scale metabolic model of an organism or community that the file does not name: 10 reactions and 6 genes.

1. cyclic pyranopterin monophosphate synthase, EC 4.1.99.18
   GTP => cyclic pyranopterin monophosphate + diphosphate  (mitochondrion)
   Genes: F49E2.1

2. cyclic pyranopterin monophosphate synthase, EC 4.1.99.18
   GTP => cyclic pyranopterin monophosphate + diphosphate  (cytosol)
   Genes: (F49E2.1) or (F49H6.5)

3. molybdopterin synthase, EC 2.8.1.12
   cyclic pyranopterin monophosphate + 2 a thiocarboxylated small subunit of molybdopterin synthase + H2O => molybdopterin + 2 a small subunit of molybdopterin synthase  (cytosol)
   Genes: K10D2.7 and T27A3.6

4. molybdopterin-synthase adenylyltransferase, EC 2.7.7.80
   a small subunit of molybdopterin synthase + ATP => a carboxy-adenylated small subunit of molybdopterin synthase + diphosphate  (cytosol)
   Genes: F42G8.6

5. molybdopterin synthase sulfurtransferase, EC 2.8.1.11
   a carboxy-adenylated small subunit of molybdopterin synthase + an [L-cysteine desulfurase]-S-sulfanyl-L-cysteine => a thiocarboxylated small subunit of molybdopterin synthase + an L-cysteine desulfurase + AMP  (cytosol)

6. molybdopterin adenylyltransferase, EC 2.7.7.75
   2 H+ + molybdopterin + ATP => adenylyl-molybdopterin + diphosphate  (cytosol)
   Genes: moc-1

7. molybdopterin molybdotransferase, EC 2.10.1.1
   adenylyl-molybdopterin + molybdate => molybdenum cofactor + AMP + H2O  (cytosol)
   Genes: moc-1

8. molybdopterin adenylyltransferase, EC 2.7.7.75
   2 H+ + molybdopterin + ATP => adenylyl-molybdopterin + diphosphate  (nucleus)
   Genes: moc-1

9. molybdopterin molybdotransferase, EC 2.10.1.1
   adenylyl-molybdopterin + molybdate => molybdenum cofactor + AMP + H2O  (nucleus)
   Genes: moc-1

10. molybdopterin-synthase adenylyltransferase, EC 2.7.7.80
   a small subunit of molybdopterin synthase + ATP => a carboxy-adenylated small subunit of molybdopterin synthase + diphosphate  (nucleus)
   Genes: F42G8.6

Genes: F49E2.1, F49H6.5, moc-1, K10D2.7, T27A3.6, F42G8.6

Subsystem: molybdenum cofactor biosynthesis